MD3 (SystemsBioinformatics/pub-data): Exchange
Organism: Pseudomonas putida KT2440
5 reactions and 5 genes.

reaction | equation | compartment | EC | gene rule | PMID
AHMMPS_1: 4 amino 5 hydroxymethyl 2 methylpyrimidine synthetase | 5-amino-1-(5-phospho-D-ribosyl)imidazole + H2O -> 4-Amino-5-hydroxymethyl-2-methylpyrimidine + Glycolaldehyde + 0.5 O2 + Phosphate | cytosol | - | PP_2150 | -
DALTAL_LLA: D Alanine lipoteichoic acid ligase | 0.01 Lipoteichoic acid n16 Lactis specific + 6 D-Alanine + 6 ATP -> 0.01 Lipoteichoic acid n16 with 038 ala substitutions + 6 ADP + 6 Phosphate | cytosol | - | PP_1280 | -
FMETDF: Formylmethionine deformylase | N Formyl L methionine + H2O -> Formate + L-Methionine | cytosol | 3.5.1.31 | PP_0068 | -
FRDx: Fumarate reductase NADH | Fumarate + H+ + NADH <-> NAD+ + Succinate | cytosol | - | PP_2600 | -
HISTRS_1: Histidyl tRNA synthetase | ATP + L-Histidine + TRNA(His) -> AMP + H+ + L-Histidyl-tRNA(His) + Diphosphate | cytosol | - | PP_4890 | -

Genes: PP_2150, PP_1280, PP_0068, PP_2600, PP_4890